One subsystem of Path2Models BMID000000142299, a genome-scale metabolic model of Butyrivibrio fibrisolvens 16/4: 12 reactions and 11 genes.
The model assigns no subsystems; reactions are grouped by the KEGG pathway of their KEGG reaction, so a group may be only a fragment of its pathway. Arrows are two-way because the pipeline did not curate directions.

1. D-fructose-1,6-bisphosphate D-glyceraldehyde-3-phosphate-lyase (glycerone-phosphate-forming), EC 4.1.2.13
   D-fructofuranose 1,6-bisphosphate(4-) ⇌ D-glyceraldehyde 3-phosphate + glycerone phosphate  (intracellular)
   Genes: CIY_02630
   KEGG R01068, R01070

2. D-glyceraldehyde-3-phosphate aldose-ketose-isomerase, EC 5.3.1.1
   glycerone phosphate ⇌ D-glyceraldehyde 3-phosphate  (intracellular)
   Genes: CIY_14550
   KEGG R01015

3. D-Fructose 1-phosphate D-glyceraldehyde-3-phosphate-lyase, EC 4.1.2.13
   D-glyceraldehyde + glycerone phosphate ⇌ D-fructofuranose 1-phosphate(2-)  (intracellular)
   Genes: CIY_02630
   KEGG R02568

4. Protein-N(pai)-phosphohistidine:sugar N(pai)-phosphotransferase, EC 2.7.1.69
   2 H(+) + Protein histidine + D-fructofuranose 1-phosphate(2-) ⇌ beta-D-fructofuranose + Protein N(pi)-phospho-L-histidine  (intracellular)
   Genes: CIY_05870
   KEGG R03232

5. ATP:D-fructose 6-phosphotransferase, EC 2.7.1.1, 2.7.1.4
   H(+) + ADP + beta-D-fructofuranose 6-phosphate(2-) ⇌ beta-D-fructofuranose + ATP  (intracellular)
   Genes: CIY_23540
   KEGG R00760, R00867

6. ATP:D-fructose 1-phosphotransferase, EC 2.7.1.3
   H(+) + ADP + D-fructofuranose 1-phosphate(2-) ⇌ beta-D-fructofuranose + ATP  (intracellular)
   Genes: CIY_05870
   KEGG R00866

7. ATP:D-fructose-1-phosphate 6-phosphotransferase, EC 2.7.1.56
   H(+) + D-fructofuranose 1,6-bisphosphate(4-) + ADP ⇌ ATP + D-fructofuranose 1-phosphate(2-)  (intracellular)
   Genes: CIY_05880
   KEGG R02071

8. L-Rhamnulose-1-phosphate lactaldehyde-lyase, EC 4.1.2.19
   (S)-lactaldehyde + glycerone phosphate ⇌ L-rhamnulose 1-phosphate(2-)  (intracellular)
   Genes: CIY_11320
   KEGG R02263

9. ATP:L-rhamnulose 1-phosphotransferase, EC 2.7.1.5
   H(+) + L-rhamnulose 1-phosphate(2-) + ADP ⇌ L-rhamnulose + ATP  (intracellular)
   Genes: CIY_11300
   KEGG R03014

10. ATP:D-fructose-6-phosphate 1-phosphotransferase, EC 2.7.1.11
   H(+) + D-fructofuranose 1,6-bisphosphate(4-) + ADP ⇌ ATP + beta-D-fructofuranose 6-phosphate(2-)  (intracellular)
   Genes: CIY_25040 or CIY_29440 or CIY_31360 or CIY_33570
   KEGG R00756, R04779

11. D-Fructose-1,6-bisphosphate 1-phosphohydrolase, EC 3.1.3.11
   H2O + D-fructofuranose 1,6-bisphosphate(4-) ⇌ beta-D-fructofuranose 6-phosphate(2-) + phosphate  (intracellular)
   Genes: CIY_25040 or CIY_29440 or CIY_31360 or CIY_33570
   KEGG R00762, R04780

12. diphosphate:D-fructose-6-phosphate 1-phosphotransferase, EC 2.7.1.90
   H(+) + D-fructofuranose 1,6-bisphosphate(4-) + phosphate ⇌ diphosphate(3-) + beta-D-fructofuranose 6-phosphate(2-)  (intracellular)
   Genes: CIY_25040 or CIY_29440 or CIY_31360 or CIY_33570
   KEGG R00764, R02073

Subsystem: Fructose and mannose metabolism